A KEGG organism pathway
Organism: Achromobacter denitrificans (Prokaryotes > Bacteria > Betaproteobacteria > Achromobacter) (part 8 of 8)
Derived from the reference map by orthology, which does not show that the pathway is active here.

[Further reactions]
* R-S-Glutathione <=> R-S-Cysteinylglycine. R-S-Glutathione + H2O <=> R-S-Cysteinylglycine + L-Glutamate (R03916, EC 2.3.2.2). Catalysed by gamma-glutamyltranspeptidase / glutathione hydrolase: APT56_04175, APT56_04895, APT56_06350, APT56_11720, APT56_20820, APT56_22445, APT56_24635.
* R-S-Cysteinylglycine <=> S-Substituted L-cysteine. R-S-Cysteinylglycine + H2O <=> S-Substituted L-cysteine + Glycine (R04951, EC 3.4.11.1, 3.4.11.2). Catalysed by leucyl aminopeptidase: APT56_06900; aminopeptidase N: APT56_08405.
* Glutathione disulfide <=> Glutathione. 2 Glutathione + NADP+ <=> Glutathione disulfide + NADPH + H+ (R00115, EC 1.8.1.7). Catalysed by glutathione reductase (NADPH): APT56_10785.
* Glutathione <=> 5-Oxoproline + Cys-Gly. Glutathione <=> Cys-Gly + 5-Oxoproline (R11861, EC 4.3.2.7). Catalysed by glutathione-specific gamma-glutamylcyclotransferase: APT56_04425, APT56_04945.
* Glutathione disulfide <=> Glutathione. Hydrogen peroxide + 2 Glutathione <=> Glutathione disulfide + 2 H2O (R00274, EC 1.11.1.9). Catalysed by glutathione peroxidase: APT56_12525.
* Glutathione disulfide <=> Glutathione. 2 Glutathione + ROOH <=> Glutathione disulfide + H2O + ROH (R12578, EC 1.11.1.27). Catalysed by glutathione-dependent peroxiredoxin: APT56_15125; glutaredoxin/glutathione-dependent peroxiredoxin: APT56_22845.
* Tetrathionate <=> Thiosulfate. Tetrathionate + 2 e- <=> 2 Thiosulfate (R10150). Catalysed by tetrathionate reductase subunit A: APT56_11075; tetrathionate reductase subunit B: APT56_11065; tetrathionate reductase subunit C: APT56_11070.
* L-Fuculose 1-phosphate <=> Glycerone phosphate. L-Fuculose 1-phosphate <=> Glycerone phosphate + (S)-Lactaldehyde (R02262, EC 4.1.2.17). Catalysed by L-fuculose-phosphate aldolase: APT56_19220.
* Nitroalkane <=> Nitrite. Ethylnitronate + Oxygen + Reduced FMN <=> Acetaldehyde + Nitrite + FMN + H2O (R00025, EC 1.13.12.16). Catalysed by nitronate monooxygenase: APT56_01280, APT56_02320, APT56_04755, APT56_12800, APT56_13330.
* Peptide <=> L-Proline. Peptide + H2O <=> L-Proline + Peptide (R00135, EC 3.4.11.5). Catalysed by proline iminopeptidase: APT56_25225.
* (R)-Malate <=> Pyruvate. (R)-Malate + NAD+ <=> Pyruvate + CO2 + NADH + H+ (R00215, EC 1.1.1.83). Catalysed by tartrate dehydrogenase/decarboxylase / D-malate dehydrogenase: APT56_09230, APT56_21160.
* 4-Hydroxy-2-oxoglutarate <=> Glyoxylate. 4-Hydroxy-2-oxoglutarate <=> Pyruvate + Glyoxylate (R00470, EC 4.1.3.42). Catalysed by 2-dehydro-3-deoxyphosphogluconate aldolase / (4S)-4-hydroxy-2-oxoglutarate aldolase: APT56_05045.
* L-Asparagine <=> L-Aspartate. L-Asparagine + H2O <=> L-Aspartate + Ammonia (R00485, EC 3.5.1.1). Catalysed by L-asparaginase: APT56_00135; L-asparaginase / beta-aspartyl-peptidase: APT56_07015.
* Formamide <=> Ammonia. Formamide + H2O <=> Formate + Ammonia (R00524, EC 3.5.1.49). Catalysed by formamidase: APT56_18670, APT56_24970.
* Nitrile <=> Ammonia. Nitrile + 2 H2O <=> Carboxylate + Ammonia (R00540, EC 3.5.5.1). Catalysed by nitrilase: APT56_02415, APT56_05965.
* L-Asparagine <=> L-Aspartate. ATP + L-Aspartate + L-Glutamine + H2O <=> AMP + Diphosphate + L-Asparagine + L-Glutamate (R00578, EC 6.3.5.4). Catalysed by asparagine synthase (glutamine-hydrolysing): APT56_24655.
* ITP <=> IMP. ITP + H2O <=> IMP + Diphosphate (R00720, EC 3.6.1.66). Catalysed by XTP/dITP diphosphohydrolase: APT56_14830.
* ITP <=> IDP. ATP + IDP <=> ADP + ITP (R00722, EC 2.7.4.6). Catalysed by nucleoside-diphosphate kinase: APT56_09500.
* Ethanol <=> Acetaldehyde. Ethanol + NADP+ <=> Acetaldehyde + NADPH + H+ (R00746, EC 1.1.1.2). Catalysed by alcohol dehydrogenase (NADP+): APT56_19375.
* Ethanol <=> Acetaldehyde. Ethanol + NAD+ <=> Acetaldehyde + NADH + H+ (R00754, EC 1.1.1.1). Catalysed by S-(hydroxymethyl)glutathione dehydrogenase / alcohol dehydrogenase: APT56_01645; alcohol dehydrogenase, propanol-preferring: APT56_14525, APT56_22115; alcohol / (R,R)-butanediol / aldehyde dehydrogenase: APT56_10935.
* ADP-ribose <=> D-Ribose 5-phosphate. ADP-ribose + H2O <=> AMP + D-Ribose 5-phosphate (R01054, EC 3.6.1.13, 3.6.1.-). Catalysed by ADP-ribose diphosphatase: APT56_18525.
* O-Acetyl-L-homoserine <=> L-Homocysteine. O-Acetyl-L-homoserine + Hydrogen sulfide <=> L-Homocysteine + Acetate (R01287, EC 2.5.1.49). Catalysed by O-acetylhomoserine (thiol)-lyase: APT56_08760, APT56_12980.
* Acyl-[acyl-carrier protein] <=> trans-2,3-Dehydroacyl-[acyl-carrier protein]. Acyl-[acyl-carrier protein] + NADP+ <=> trans-2,3-Dehydroacyl-[acyl-carrier protein] + NADPH + H+ (R01404, EC 1.3.1.10). Catalysed by enoyl-[acyl-carrier protein] reductase I: APT56_03875, APT56_22580.
* 5-Methylcytosine <=> Thymine. 5-Methylcytosine + H2O <=> Thymine + Ammonia (R01411, EC 3.5.4.1). Catalysed by cytosine/creatinine deaminase: APT56_00530.
* D-Xylonate <=> 2-Dehydro-3-deoxy-D-xylonate. D-Xylonate <=> 2-Dehydro-3-deoxy-D-xylonate + H2O (R02429, EC 4.2.1.82). Catalysed by xylonate dehydratase: APT56_09865.
* Cob(I)alamin <=> Cobamide coenzyme. ATP + Cob(I)alamin <=> Triphosphate + Cobamide coenzyme (R01492, EC 2.5.1.17). Catalysed by cob(I)alamin adenosyltransferase: APT56_27250.
* Deoxycytidine <=> dCMP. dCMP + H2O <=> Deoxycytidine + Orthophosphate (R01664, EC 3.1.3.5). Catalysed by 5'-nucleotidase: APT56_25810; 5'/3'-nucleotidase: APT56_15175; 5'-nucleotidase / UDP-sugar diphosphatase: APT56_01640.
* Pyridoxal <=> Pyridoxine. Pyridoxine + NADP+ <=> Pyridoxal + NADPH + H+ (R01708, EC 1.1.1.65). Catalysed by pyridoxine 4-dehydrogenase: APT56_15650.
* Pyridoxal <=> Pyridoxamine. Pyridoxamine + H2O + Oxygen <=> Pyridoxal + Ammonia + Hydrogen peroxide (R01710, EC 1.4.3.5). Catalysed by pyridoxamine 5'-phosphate oxidase: APT56_04940.
* Pyridoxal <=> Pyridoxine. Pyridoxine + Oxygen <=> Pyridoxal + Hydrogen peroxide (R01711, EC 1.4.3.5). Catalysed by pyridoxamine 5'-phosphate oxidase: APT56_04940.
* (R)-S-Lactoylglutathione <=> (R)-Lactate. (R)-S-Lactoylglutathione + H2O <=> Glutathione + (R)-Lactate (R01736, EC 3.1.2.6). Catalysed by hydroxyacylglutathione hydrolase: APT56_03885.
* 2-Keto-D-gluconic acid <=> D-Gluconic acid. D-Gluconic acid + FAD <=> 2-Keto-D-gluconic acid + FADH2 (R01741, EC 1.1.99.3). Catalysed by gluconate 2-dehydrogenase alpha chain: APT56_14245, APT56_16550; gluconate 2-dehydrogenase gamma chain: APT56_14240, APT56_16555; gluconate 2-dehydrogenase (acceptor) , cytochrome c subunit: APT56_16545, APT56_25045.
* O-Acetyl-L-homoserine <=> L-Homoserine. Acetyl-CoA + L-Homoserine <=> CoA + O-Acetyl-L-homoserine (R01776, EC 2.3.1.31). Catalysed by homoserine O-acetyltransferase/O-succinyltransferase: metX.
* O-Acetyl-L-homoserine <=> L-Homocysteine. O-Acetyl-L-homoserine + Thiosulfate + Thioredoxin + H+ <=> L-Homocysteine + Sulfite + Thioredoxin disulfide + Acetate (R02026). Catalysed by O-acetylhomoserine (thiol)-lyase: APT56_08760, APT56_12980.
* Imidazole-4-acetaldehyde <=> Imidazole-4-acetate. Imidazole-4-acetaldehyde + NAD+ + H2O <=> Imidazole-4-acetate + NADH + H+ (R04065, EC 1.2.1.3). Catalysed by aldehyde dehydrogenase (NAD+): APT56_11500.
* (S)-Lactaldehyde <=> Methylglyoxal. (S)-Lactaldehyde + NAD+ <=> Methylglyoxal + NADH + H+ (R10715, EC 1.1.1.6). Catalysed by glycerol dehydrogenase: APT56_19630.
* Nicotinamide-beta-riboside <=> Nicotinamide D-ribonucleotide. Nicotinamide D-ribonucleotide + H2O <=> Nicotinamide-beta-riboside + Orthophosphate (R02323, EC 3.1.3.5). Catalysed by 5'-nucleotidase: APT56_25810; 5'/3'-nucleotidase: APT56_15175; 5'-nucleotidase / UDP-sugar diphosphatase: APT56_01640.
* Nicotinamide D-ribonucleotide <=> NAD+. NAD+ + H2O <=> AMP + Nicotinamide D-ribonucleotide (R00103, EC 3.6.1.22). Catalysed by NAD+ diphosphatase: APT56_14965.
* Nicotinamide D-ribonucleotide <=> NAD+. ATP + Nicotinamide D-ribonucleotide <=> Diphosphate + NAD+ (R00137, EC 2.7.7.18). Catalysed by nicotinate-nucleotide adenylyltransferase: APT56_09205.
* Nicotinamide D-ribonucleotide <=> Nicotinamide. Nicotinamide D-ribonucleotide + Diphosphate <=> Nicotinamide + 5-Phospho-alpha-D-ribose 1-diphosphate (R01271, EC 2.4.2.12). Catalysed by nicotinamide phosphoribosyltransferase: APT56_15665.
* Nicotinamide D-ribonucleotide <=> Nicotinate D-ribonucleotide. Nicotinamide D-ribonucleotide + H2O <=> Nicotinate D-ribonucleotide + Ammonia (R02322, EC 3.5.1.42). Catalysed by nicotinamide-nucleotide amidase: APT56_19410, APT56_24350.
* 2,4-Diketo-3-deoxy-L-fuconate <=> (S)-Lactate. 2,4-Diketo-3-deoxy-L-fuconate + H2O <=> (S)-Lactate + Pyruvate (R10691, EC 3.7.1.26). Catalysed by 2,4-didehydro-3-deoxy-L-rhamnonate hydrolase: APT56_19560.
* Deoxyuridine <=> dUMP. dUMP + H2O <=> Deoxyuridine + Orthophosphate (R02102, EC 3.1.3.5). Catalysed by 5'-nucleotidase: APT56_25810; 5'/3'-nucleotidase: APT56_15175; 5'-nucleotidase / UDP-sugar diphosphatase: APT56_01640.
* (R)-Lactaldehyde <=> Methylglyoxal. (R)-Lactaldehyde + NAD+ <=> Methylglyoxal + NADH + H+ (R02527, EC 1.1.1.79). Catalysed by glyoxylate/hydroxypyruvate reductase: APT56_00425, APT56_04155.
* (R)-S-Lactoylglutathione <=> Methylglyoxal. (R)-S-Lactoylglutathione <=> Glutathione + Methylglyoxal (R02530, EC 4.4.1.5). Catalysed by lactoylglutathione lyase: APT56_04675.
* beta-D-Fructose 6-phosphate <=> alpha-D-Glucose 6-phosphate. alpha-D-Glucose 6-phosphate <=> beta-D-Fructose 6-phosphate (R02740, EC 5.3.1.9). Catalysed by glucose-6-phosphate isomerase: APT56_13730, APT56_19900, APT56_24630.
* 3-Oxoacyl-[acyl-carrier protein] <=> (3R)-3-Hydroxyacyl-[acyl-carrier protein]. (3R)-3-Hydroxyacyl-[acyl-carrier protein] + NADP+ <=> 3-Oxoacyl-[acyl-carrier protein] + NADPH + H+ (R02767, EC 1.1.1.100). Catalysed by 3-oxoacyl-[acyl-carrier protein] reductase: APT56_04415, APT56_04570, fabG, APT56_11160, APT56_18405, APT56_19675, APT56_25945, APT56_26040.
* (3R)-3-Hydroxyacyl-[acyl-carrier protein] <=> trans-2,3-Dehydroacyl-[acyl-carrier protein]. (3R)-3-Hydroxyacyl-[acyl-carrier protein] <=> trans-2,3-Dehydroacyl-[acyl-carrier protein] + H2O (R10208, EC 4.2.1.59). Catalysed by 3-hydroxyacyl-[acyl-carrier-protein] dehydratase: fabZ.
* UDP-N-acetylmuramoyl-L-alanine <=> UDP-N-acetylmuramoyl-L-alanyl-D-glutamate. ATP + UDP-N-acetylmuramoyl-L-alanine + D-Glutamate <=> ADP + Orthophosphate + UDP-N-acetylmuramoyl-L-alanyl-D-glutamate (R02783, EC 6.3.2.9). Catalysed by UDP-N-acetylmuramoylalanine--D-glutamate ligase: APT56_04330.
* UDPMurNAc(oyl-L-Ala-D-gamma-Glu-L-Lys-D-Ala-D-Ala) <=> MurAc(oyl-L-Ala-D-gamma-Glu-L-Lys-D-Ala-D-Ala)-diphospho-undecaprenol. UDPMurNAc(oyl-L-Ala-D-gamma-Glu-L-Lys-D-Ala-D-Ala) + di-trans,poly-cis-Undecaprenyl phosphate <=> UMP + MurAc(oyl-L-Ala-D-gamma-Glu-L-Lys-D-Ala-D-Ala)-diphospho-undecaprenol (R05629, EC 2.7.8.13). Catalysed by phospho-N-acetylmuramoyl-pentapeptide-transferase: APT56_04325.
* MurAc(oyl-L-Ala-D-gamma-Glu-L-Lys-D-Ala-D-Ala)-diphospho-undecaprenol <=> Undecaprenyl-diphospho-N-acetylmuramoyl-(N-acetylglucosamine)-L-alanyl-gamma-D-glutamyl-L-lysyl-D-alanyl-D-alanine. MurAc(oyl-L-Ala-D-gamma-Glu-L-Lys-D-Ala-D-Ala)-diphospho-undecaprenol + UDP-N-acetyl-alpha-D-glucosamine <=> Undecaprenyl-diphospho-N-acetylmuramoyl-(N-acetylglucosamine)-L-alanyl-gamma-D-glutamyl-L-lysyl-D-alanyl-D-alanine + UDP (R05662, EC 2.4.1.227). Catalysed by UDP-N-acetylglucosamine--N-acetylmuramyl-(pentapeptide) pyrophosphoryl-undecaprenol N-acetylglucosamine transferase: APT56_04340.
* XTP <=> Xanthosine 5'-phosphate. XTP + H2O <=> Xanthosine 5'-phosphate + Diphosphate (R02720, EC 3.6.1.66). Catalysed by XTP/dITP diphosphohydrolase: APT56_14830.
* Pantetheine <=> Pantetheine 4'-phosphate. ATP + Pantetheine <=> ADP + Pantetheine 4'-phosphate (R02971, EC 2.7.1.33). Catalysed by type III pantothenate kinase: APT56_27320.
* 3-Mercaptolactate <=> Mercaptopyruvate. 3-Mercaptolactate + NAD+ <=> Mercaptopyruvate + NADH + H+ (R03104, EC 1.1.1.27). Catalysed by L-lactate dehydrogenase: APT56_26755.
* UDP-N-acetylmuramoyl-L-alanine <=> UDP-N-acetylmuramate. ATP + UDP-N-acetylmuramate + L-Alanine <=> ADP + Orthophosphate + UDP-N-acetylmuramoyl-L-alanine (R03193, EC 6.3.2.8). Catalysed by UDP-N-acetylmuramate--alanine ligase: murC (APT56_04345).
* 4-Trimethylammoniobutanal <=> 4-Trimethylammoniobutanoate. 4-Trimethylammoniobutanal + NAD+ + H2O <=> 4-Trimethylammoniobutanoate + NADH + H+ (R03283, EC 1.2.1.3). Catalysed by aldehyde dehydrogenase (NAD+): APT56_11500.
* 2-Carboxy-2,5-dihydro-5-oxofuran-2-acetate <=> 2-Oxo-2,3-dihydrofuran-5-acetate. 2-Carboxy-2,5-dihydro-5-oxofuran-2-acetate <=> 2-Oxo-2,3-dihydrofuran-5-acetate + CO2 (R03470, EC 4.1.1.44). Catalysed by 4-carboxymuconolactone decarboxylase: APT56_16960, APT56_17050.
* 3'-AMP <=> Adenosine. 3'-AMP + H2O <=> Adenosine + Orthophosphate (R01562, EC 3.1.3.6). Catalysed by 5'/3'-nucleotidase: APT56_15175.
* 3'-UMP <=> Uridine. 3'-UMP + H2O <=> Uridine + Orthophosphate (R01877, EC 3.1.3.6). Catalysed by 5'/3'-nucleotidase: APT56_15175.
* Cyanate <=> Carbamate. Cyanate + H+ + HCO3- <=> CO2 + Carbamate (R03546, EC 4.2.1.104). Catalysed by cyanate lyase: APT56_19105.
* Carbamate <=> Carbamoyl phosphate. ATP + Carbamate <=> ADP + Carbamoyl phosphate (R01395, EC 6.3.5.5). Catalysed by carbamoyl-phosphate synthase large subunit: carB; carbamoyl-phosphate synthase small subunit: APT56_21960.
* Hydrogen selenide <=> Selenophosphoric acid. ATP + Hydrogen selenide + H2O <=> AMP + Selenophosphoric acid + Orthophosphate (R03595, EC 2.7.9.3). Catalysed by selenide, water dikinase: APT56_01980.
* Selenophosphoric acid <=> L-Selenocysteinyl-tRNA(Sec). L-Seryl-tRNA(Sec) + Selenophosphoric acid <=> L-Selenocysteinyl-tRNA(Sec) + Orthophosphate (R08219, EC 2.9.1.1). Catalysed by L-seryl-tRNA(Ser) seleniumtransferase: APT56_01950.
* Glutaminyl-tRNA <=> L-Glutamine. ATP + L-Glutamine + tRNA(Gln) <=> AMP + Diphosphate + Glutaminyl-tRNA (R03652, EC 6.1.1.18). Catalysed by glutaminyl-tRNA synthetase: APT56_05240.
* Phylloquinone <=> Phylloquinol. Phylloquinone + NADH + H+ <=> Phylloquinol + NAD+ (R03816, EC 1.6.5.2). Catalysed by NAD(P)H dehydrogenase (quinone): APT56_17420.
* Glutaminyl-tRNA <=> L-Glutamyl-tRNA(Gln). Glutaminyl-tRNA + L-Glutamate + Orthophosphate + ADP <=> L-Glutamyl-tRNA(Gln) + L-Glutamine + ATP + H2O (R03905, EC 6.3.5.7). Catalysed by aspartyl-tRNA(Asn)/glutamyl-tRNA(Gln) amidotransferase subunit A: APT56_11410, APT56_15025, APT56_24750, APT56_26790, APT56_27160; aspartyl-tRNA(Asn)/glutamyl-tRNA(Gln) amidotransferase subunit B: gatB (APT56_26795); aspartyl-tRNA(Asn)/glutamyl-tRNA(Gln) amidotransferase subunit C: APT56_26785.
* 3'-CMP <=> Cytidine. 3'-CMP + H2O <=> Cytidine + Orthophosphate (R02370, EC 3.1.3.6). Catalysed by 5'/3'-nucleotidase: APT56_15175.
* 2-Hydroxyglutarate <=> 2-Hydroxyglutaryl-CoA. Acetyl-CoA + 2-Hydroxyglutarate <=> Acetate + 2-Hydroxyglutaryl-CoA (R04000, EC 2.8.3.12). Catalysed by glutaconate CoA-transferase, subunit A: APT56_20095; glutaconate CoA-transferase, subunit B: APT56_20090.
* 3-Hydroxyisovaleryl-CoA <=> 3-Methylcrotonyl-CoA. 3-Hydroxyisovaleryl-CoA <=> 3-Methylcrotonyl-CoA + H2O (R04137, EC 4.2.1.17). Catalysed by enoyl-CoA hydratase: APT56_02135; 3-hydroxyacyl-CoA dehydrogenase / enoyl-CoA hydratase / 3-hydroxybutyryl-CoA epimerase: APT56_20015.
* 2-Aminoethylphosphonate <=> Phosphonoacetaldehyde. 2-Aminoethylphosphonate + Pyruvate <=> Phosphonoacetaldehyde + L-Alanine (R04152, EC 2.6.1.37). Catalysed by 2-aminoethylphosphonate-pyruvate transaminase: APT56_04680.
* (2S,3S)-3-Hydroxy-2-methylbutanoyl-CoA <=> 2-Methylacetoacetyl-CoA. (2S,3S)-3-Hydroxy-2-methylbutanoyl-CoA + NAD+ <=> 2-Methylacetoacetyl-CoA + NADH + H+ (R04203, EC 1.1.1.35). Catalysed by 3-hydroxyacyl-CoA dehydrogenase / enoyl-CoA hydratase / 3-hydroxybutyryl-CoA epimerase: APT56_20015.
* (2S,3S)-3-Hydroxy-2-methylbutanoyl-CoA <=> 2-Methylbut-2-enoyl-CoA. (2S,3S)-3-Hydroxy-2-methylbutanoyl-CoA <=> 2-Methylbut-2-enoyl-CoA + H2O (R04204, EC 4.2.1.17). Catalysed by enoyl-CoA hydratase: APT56_02135; 3-hydroxyacyl-CoA dehydrogenase / enoyl-CoA hydratase / 3-hydroxybutyryl-CoA epimerase: APT56_20015.
* 2-Methylbut-2-enoyl-CoA <=> (S)-2-Methylbutanoyl-CoA. (S)-2-Methylbutanoyl-CoA + Acceptor <=> 2-Methylbut-2-enoyl-CoA + Reduced acceptor (R03172, EC 1.3.8.1, 1.3.8.7). Catalysed by butyryl-CoA dehydrogenase: APT56_15355; acyl-CoA dehydrogenase: APT56_12170, APT56_14855, APT56_21345.
* 2-Pyrone-4,6-dicarboxylate <=> (1E)-4-Oxobut-1-ene-1,2,4-tricarboxylate. 2-Pyrone-4,6-dicarboxylate + H2O <=> (1E)-4-Oxobut-1-ene-1,2,4-tricarboxylate (R04277, EC 3.1.1.57). Catalysed by 2-pyrone-4,6-dicarboxylate lactonase: APT56_08855.
* O-1-Alk-1-enyl-2-acyl-sn-glycero-3-phosphoethanolamine <=> 1-Alkenyl-2-acylglycerol. O-1-Alk-1-enyl-2-acyl-sn-glycero-3-phosphoethanolamine + H2O <=> 1-Alkenyl-2-acylglycerol + Ethanolamine phosphate (R07381, EC 3.1.4.3). Catalysed by phospholipase C: APT56_06605, APT56_09030, APT56_11710, APT56_23735.
* 3-(3-Hydroxyphenyl)propanoic acid <=> 3-(2,3-Dihydroxyphenyl)propanoate. 3-(3-Hydroxyphenyl)propanoic acid + Oxygen + NADH + H+ <=> 3-(2,3-Dihydroxyphenyl)propanoate + H2O + NAD+ (R06786, EC 1.14.13.127). Catalysed by 3-(3-hydroxy-phenyl)propionate hydroxylase: APT56_04615, APT56_24535.
* Phenylpropanoate <=> cis-3-(Carboxy-ethyl)-3,5-cyclo-hexadiene-1,2-diol. Phenylpropanoate + Oxygen + NADH + H+ <=> cis-3-(Carboxy-ethyl)-3,5-cyclo-hexadiene-1,2-diol + NAD+ (R06782, EC 1.14.12.19). Catalysed by 3-phenylpropionate/trans-cinnamate dioxygenase ferredoxin reductase component: APT56_13975.
* 5-Hydroxyindoleacetaldehyde <=> 5-Hydroxyindoleacetate. 5-Hydroxyindoleacetaldehyde + NAD+ + H2O <=> 5-Hydroxyindoleacetate + H+ + NADH (R04903, EC 1.2.1.3). Catalysed by aldehyde dehydrogenase (NAD+): APT56_11500.
* L-Selenocystathionine <=> Selenohomocysteine. L-Selenocystathionine + H2O <=> Selenohomocysteine + Ammonia + Pyruvate (R04941, EC 4.4.1.13). Catalysed by cysteine-S-conjugate beta-lyase: APT56_00120, APT56_00880, APT56_13185.
* Selenohomocysteine <=> L-Selenomethionine. Selenohomocysteine + 5-Methyltetrahydropteroyltri-L-glutamate <=> L-Selenomethionine + Tetrahydropteroyltri-L-glutamate (R09365, EC 2.1.1.13, 2.1.1.14). Catalysed by 5-methyltetrahydrofolate--homocysteine methyltransferase: APT56_02695; 5-methyltetrahydropteroyltriglutamate--homocysteine methyltransferase: APT56_01505, APT56_08250.
* L-Selenomethionine <=> Methaneselenol. L-Selenomethionine + H2O <=> Methaneselenol + Ammonia + 2-Oxobutanoate (R04770, EC 4.4.1.11). Catalysed by methionine-gamma-lyase: APT56_16425, APT56_18865.
* L-Selenomethionine <=> Selenomethionyl-tRNA(Met). ATP + L-Selenomethionine + tRNA(Met) <=> AMP + Diphosphate + Selenomethionyl-tRNA(Met) (R04773, EC 6.1.1.10). Catalysed by methionyl-tRNA synthetase: metG (APT56_24845).
* Guanosine 3'-phosphate <=> Guanosine. Guanosine 3'-phosphate + H2O <=> Guanosine + Orthophosphate (R02148, EC 3.1.3.6). Catalysed by 5'/3'-nucleotidase: APT56_15175.
* trans-3-Chloroacrylic acid <=> trans-3-Chloroallyl aldehyde. trans-3-Chloroallyl aldehyde + H2O <=> trans-3-Chloroacrylic acid + 2 H+ (R05237, EC 1.2.1.3). Catalysed by aldehyde dehydrogenase (NAD+): APT56_11500.
* trans-3-Chloroallyl aldehyde <=> trans-3-Chloro-2-propene-1-ol. trans-3-Chloro-2-propene-1-ol + NAD+ <=> trans-3-Chloroallyl aldehyde + NADH + H+ (R05233, EC 1.1.1.1). Catalysed by S-(hydroxymethyl)glutathione dehydrogenase / alcohol dehydrogenase: APT56_01645; alcohol dehydrogenase, propanol-preferring: APT56_14525, APT56_22115.
* cis-3-Chloroacrylic acid <=> cis-3-Chloroallyl aldehyde. cis-3-Chloroallyl aldehyde + H2O <=> cis-3-Chloroacrylic acid + 2 H+ (R05238, EC 1.2.1.3). Catalysed by aldehyde dehydrogenase (NAD+): APT56_11500.
* cis-3-Chloroallyl aldehyde <=> cis-3-Chloro-2-propene-1-ol. cis-3-Chloro-2-propene-1-ol + NAD+ <=> cis-3-Chloroallyl aldehyde + NADH + H+ (R05234, EC 1.1.1.1). Catalysed by S-(hydroxymethyl)glutathione dehydrogenase / alcohol dehydrogenase: APT56_01645; alcohol dehydrogenase, propanol-preferring: APT56_14525, APT56_22115.
* Chloroacetic acid <=> Chloroacetaldehyde. Chloroacetaldehyde + NAD+ + H2O <=> Chloroacetic acid + NADH + H+ (R05286, EC 1.2.1.3). Catalysed by aldehyde dehydrogenase (NAD+): APT56_11500.
* Chloroacetic acid <=> Glycolate. Chloroacetic acid + H2O <=> Glycolate + Hydrochloric acid (R05287, EC 3.8.1.2, 3.8.1.3). Catalysed by 2-haloacid dehalogenase: APT56_21570; haloacetate dehalogenase: APT56_27095.
* Adipyl-CoA <=> 5-Carboxy-2-pentenoyl-CoA. Adipyl-CoA + FAD <=> 5-Carboxy-2-pentenoyl-CoA + FADH2 (R06943, EC 1.3.99.-). Catalysed by acyl-CoA dehydrogenase: APT56_02330.
* Fluorene <=> Fluoren-9-ol. Fluorene + Oxygen + NADH + H+ <=> Fluoren-9-ol + NAD+ + H2O (R05422, EC 1.14.12.12, 1.14.12.-). Catalysed by naphthalene 1,2-dioxygenase ferredoxin component: APT56_05005.
* cis-2-Chloro-4-carboxymethylenebut-2-en-1,4-olide <=> 2-Chloromaleylacetate. cis-2-Chloro-4-carboxymethylenebut-2-en-1,4-olide + H2O <=> 2-Chloromaleylacetate (R05511, EC 3.1.1.45). Catalysed by carboxymethylenebutenolidase: APT56_07970, APT56_22855.
* 1-Carboxybiuret <=> Urea-1,3-dicarboxylate. 1-Carboxybiuret + H2O <=> Urea-1,3-dicarboxylate + Ammonia (R12333, EC 3.5.1.131). Catalysed by 1-carboxybiuret hydrolase: APT56_20365.
* D-Galactarate <=> 5-Dehydro-4-deoxy-D-glucarate. D-Galactarate <=> 5-Dehydro-4-deoxy-D-glucarate + H2O (R05608, EC 4.2.1.42). Catalysed by galactarate dehydratase: garD (APT56_13520).
* L-Allothreonine <=> Glycine. L-Allothreonine <=> Glycine + Acetaldehyde (R06171, EC 4.1.2.48). Catalysed by threonine aldolase: APT56_00360, APT56_02215, APT56_06965.
* (R,R)-Tartaric acid <=> 2-Hydroxy-3-oxosuccinate. (R,R)-Tartaric acid + NAD+ <=> 2-Hydroxy-3-oxosuccinate + NADH + H+ (R06180, EC 1.1.1.93). Catalysed by tartrate dehydrogenase/decarboxylase / D-malate dehydrogenase: APT56_09230, APT56_21160.
* Anthracene <=> Anthracene-cis-1,2-dihydrodiol. Anthracene + Oxygen + NADH + H+ <=> Anthracene-cis-1,2-dihydrodiol + NAD+ (R07704, EC 1.14.12.12). Catalysed by naphthalene 1,2-dioxygenase ferredoxin component: APT56_05005.
* (R)-Lipoate <=> Lipoyl-AMP. ATP + (R)-Lipoate <=> Diphosphate + Lipoyl-AMP (R07770, EC 6.3.1.20). Catalysed by lipoate---protein ligase: APT56_12495.
* 4-Fluoromuconolactone <=> 2-Maleylacetate. 4-Fluoromuconolactone + H2O <=> 2-Maleylacetate + Hydrofluoric acid (R08121, EC 3.1.1.45). Catalysed by carboxymethylenebutenolidase: APT56_07970, APT56_22855.
* Biotin sulfoxide <=> Biotin. Biotin sulfoxide + NADPH + H+ <=> Biotin + NADP+ + H2O (R10127, EC 1.-.-.-). Catalysed by biotin/methionine sulfoxide reductase: APT56_23865.
* 2-Dehydro-3-deoxy-L-fuconate <=> 2,4-Diketo-3-deoxy-L-fuconate. 2-Dehydro-3-deoxy-L-fuconate + NAD+ <=> 2,4-Diketo-3-deoxy-L-fuconate + NADH + H+ (R10690, EC 1.1.1.434). Catalysed by 2-dehydro-3-deoxy-L-fuconate 4-dehydrogenase: APT56_19565.
* Propane-1,2-diol <=> Hydroxyacetone. Propane-1,2-diol + NAD+ <=> Hydroxyacetone + NADH + H+ (R10717, EC 1.1.1.6). Catalysed by glycerol dehydrogenase: APT56_19630.
* (S)-2-Aminobutanoate <=> 2-Oxobutanoate. (S)-2-Aminobutanoate + 2-Oxoglutarate <=> 2-Oxobutanoate + L-Glutamate (R10991, EC 2.6.1.42). Catalysed by branched-chain amino acid aminotransferase: APT56_05380, APT56_06610.
* (S)-2-Aminobutanoate <=> gamma-L-Glutamyl-L-2-aminobutyrate. ATP + L-Glutamate + (S)-2-Aminobutanoate <=> ADP + Orthophosphate + gamma-L-Glutamyl-L-2-aminobutyrate (R10993, EC 6.3.2.2). Catalysed by glutamate---cysteine ligase: APT56_02450.
* gamma-L-Glutamyl-L-2-aminobutyrate <=> Ophthalmate. ATP + gamma-L-Glutamyl-L-2-aminobutyrate + Glycine <=> ADP + Orthophosphate + Ophthalmate (R10994, EC 6.3.2.3). Catalysed by glutathione synthase: APT56_09980.
* (R)-Lipoate <=> Enzyme N6-(lipoyl)lysine. ATP + (R)-Lipoate + [Lipoyl-carrier protein]-L-lysine <=> Protein N6-(lipoyl)lysine + AMP + Diphosphate (R11143, EC 6.3.1.20). Catalysed by lipoate---protein ligase: APT56_12495.
* H. pylori KDO2-lipid IVA <=> Stearoyl-KDO2-lipid IVA. Octadecanoyl-[acyl-carrier protein] + H. pylori KDO2-lipid IVA <=> Stearoyl-KDO2-lipid IVA + Acyl-carrier protein (R12193, EC 2.3.1.-). Catalysed by Kdo2-lipid IVA lauroyltransferase/acyltransferase: APT56_27170, APT56_27175.
* Acyl-[acyl-carrier protein] <=> Acyl phosphate. Acyl-[acyl-carrier protein] + Orthophosphate <=> Acyl phosphate + Acyl-carrier protein (R12240, EC 2.3.1.274). Catalysed by phosphate acyltransferase: APT56_06775.
* (R)-Lipoate <=> Lipoylprotein. ATP + (R)-Lipoate + Glycine cleavage system H <=> Lipoylprotein + AMP + Diphosphate (R12433, EC 6.3.1.20). Catalysed by lipoate---protein ligase: APT56_12495.
* Dihydrolipoate <=> Dihydrolipoyl-AMP. ATP + Dihydrolipoate <=> Dihydrolipoyl-AMP + Diphosphate (R12434). Catalysed by lipoate---protein ligase: APT56_12495.
* 2-Aminoethylphosphonate <=> Phosphonoacetaldehyde. 2-Aminoethylphosphonate + Oxygen + H2O <=> Phosphonoacetaldehyde + Ammonia + Hydrogen peroxide (R13389, EC 1.5.3.27). Catalysed by 2-(methylaminoethyl)phosphonate oxidase: APT56_08030.
* D-Cysteate <=> Pyruvate. D-Cysteate + H2O <=> Pyruvate + HSO3- + Ammonia (R13759). Catalysed by L-cysteate sulfo-lyase: APT56_16345.
* Acyl-[acyl-carrier protein] + Malonyl-[acyl-carrier protein] <=> 3-Oxoacyl-[acyl-carrier protein] + CO2 + Acyl-carrier protein (R02768, EC 2.3.1.179, 2.3.1.41). Catalysed by 3-oxoacyl-[acyl-carrier-protein] synthase I: APT56_10575; 3-oxoacyl-[acyl-carrier-protein] synthase II: APT56_06800, APT56_10560, APT56_15735.

[Other genes on the map]
* APT56_21070: cytochrome C oxidase Cbb3 [K00404; EC 7.1.1.9]
* APT56_21065: peptidase S41 [K00405]
* APT56_21055: cytochrome oxidase subunit III [K00406]
* APT56_21060: cytochrome oxidase [K00407]
* APT56_01145: ubiquinol-cytochrome c reductase iron-sulfur subunit [K00411; EC 7.1.1.8]
* APT56_01140: cytochrome B [K00412]
* APT56_01135: cytochrome C [K00413]
* APT56_26610: cytochrome bd biosynthesis protein [K00424; EC 7.1.1.7]
* APT56_17965: aminotransferase [K00507; EC 1.14.19.1]
* APT56_24060: stearoyl-CoA 9-desaturase [K00507; EC 1.14.19.1]
* APT56_02150: ATP synthase subunit A [K02108]
* APT56_02160: ATP synthase subunit B [K02109]
* APT56_02155: ATP synthase F0F1 subunit C [K02110]
* APT56_02170: ATP synthase subunit alpha [K02111; EC 7.1.2.2, 7.2.2.1]
* APT56_02180: ATP synthase subunit beta [K02112; EC 7.1.2.2, 7.2.2.1]
* APT56_02165: ATP synthase F0F1 subunit delta [K02113]
* APT56_02185: ATP synthase F0F1 subunit epsilon [K02114]
* APT56_02175: ATP F0F1 synthase subunit gamma [K02115]
* APT56_01400: cytochrome oxidase subunit I [K02274; EC 7.1.1.9]
* APT56_01395: cytochrome C oxidase subunit II [K02275; EC 7.1.1.9]
* APT56_01410: MFS transporter [K02276; EC 7.1.1.9]
* APT56_23330: cytochrome o ubiquinol oxidase subunit III [K02299]
* APT56_23660: cytochrome o ubiquinol oxidase subunit III [K02299]
* APT56_23335: cytochrome o ubiquinol oxidase subunit IV [K02300]
* APT56_23665: cytochrome o ubiquinol oxidase subunit IV [K02300]
* APT56_27330: heptosyltransferase [K02841; EC 2.4.99.23]
* APT56_09110: heptosyltransferase [K02843; EC 2.4.99.24]
* APT56_11050: nitrate reductase [K03532]
* APT56_11060: cytoplasmic chaperone TorD family protein [K03533]
* APT56_04315: cell division protein [K03587; EC 3.4.16.4]
* APT56_03230: monofunctional biosynthetic peptidoglycan transglycosylase [K03814; EC 2.4.99.28]
* APT56_24340: NADH dehydrogenase [K03885; EC 1.6.5.9]
* APT56_10490: penicillin-binding protein [K05366; EC 2.4.99.28, 3.4.16.4]
* APT56_27585: penicillin-binding protein [K05366; EC 2.4.99.28, 3.4.16.4]
* APT56_18190: penicillin-binding protein 1C [K05367; EC 2.4.99.28]
* APT56_26765: penicillin-binding protein 2 [K05515; EC 3.4.16.4]
* APT56_21475: peptidase [K07258; EC 3.4.16.4]
* APT56_27285: peptidase [K07258; EC 3.4.16.4]
* APT56_22700: peptidase M15 [K07259; EC 3.4.16.4, 3.4.21.-]
* APT56_04220: cytochrome C [K08738]
* APT56_12960: lipid carrier protein [K24843]
* lldD (APT56_00380): alpha-hydroxy-acid oxidizing enzyme [K29125; EC 1.1.5.15]
* APT56_10925: 2-hydroxy-acid oxidase [K29125; EC 1.1.5.15]
* APT56_14480: 2-hydroxy-acid oxidase [K29125; EC 1.1.5.15]
* APT56_17010: alpha-hydroxy-acid oxidizing enzyme [K29125; EC 1.1.5.15]

The pathway described above: Metabolic pathways - Achromobacter denitrificans
KEGG pathway adt01100

[Modules complete in this genome]
* Valine/isoleucine biosynthesis, pyruvate => valine / 2-oxobutanoate => isoleucine (M00019)
* Serine biosynthesis, glycerate-3P => serine (M00020)
* Cysteine biosynthesis, serine => cysteine (M00021)
* Shikimate pathway, phosphoenolpyruvate + erythrose-4P => chorismate (M00022)
* Tryptophan biosynthesis, chorismate => tryptophan (M00023)
* Phenylalanine biosynthesis, chorismate => phenylpyruvate => phenylalanine (M00024)
* Tyrosine biosynthesis, chorismate => HPP => tyrosine (M00025)
* Histidine biosynthesis, PRPP => histidine (M00026)
* Ornithine biosynthesis, glutamate => ornithine (M00028)
* De novo purine biosynthesis, PRPP + glutamine => IMP (M00048)
* Adenine ribonucleotide biosynthesis, IMP => ADP,ATP (M00049)
* Guanine ribonucleotide biosynthesis, IMP => GDP,GTP (M00050)
* Pyrimidine ribonucleotide biosynthesis, UMP => UDP/UTP,CDP/CTP (M00052)
* Cytochrome c oxidase, cbb3-type (M00156)
* Ectoine biosynthesis, aspartate => ectoine (M00033)
* Deoxyribonucleotide biosynthesis, ADP/GDP/CDP/UDP => dATP/dGTP/dCTP/dUTP (M00053)
* Leucine degradation, leucine => acetoacetate + acetyl-CoA (M00036)
* beta-Oxidation, acyl-CoA synthesis (M00086)
* Polyamine biosynthesis, arginine => agmatine => putrescine => spermidine (M00133)
* CMP-KDO biosynthesis, ribulose-5P => CMP-KDO (M00063)
* ADP-LDmanHep biosynthesis, sedoheptulose-7P => ADP-LDmanHep (M00064)
* Cytochrome bd ubiquinol oxidase (M00153)
* Tyrosine degradation, tyrosine => homogentisate (M00044)
* Histidine degradation, histidine => N-formiminoglutamate => glutamate (M00045)
* NADH:quinone oxidoreductase, prokaryotes (M00144)
* Succinate dehydrogenase, prokaryotes (M00149)
* Citrate cycle, first carbon oxidation, oxaloacetate => 2-oxoglutarate (M00010)
* Citrate cycle, second carbon oxidation, 2-oxoglutarate => oxaloacetate (M00011)
* Glyoxylate cycle (M00012)
* Glycolysis, core module involving three-carbon compounds (M00002)
* Gluconeogenesis, oxaloacetate => fructose-6P (M00003)
* PRPP biosynthesis, ribose-5P => PRPP (M00005)
* NAD biosynthesis, aspartate => quinolinate => NAD (M00115)
* Ubiquinone biosynthesis, prokaryotes, chorismate (+ polyprenyl-PP) => ubiquinol (M00117)
* Glutathione biosynthesis, glutamate => glutathione (M00118)
* Pantothenate biosynthesis, valine/L-aspartate => pantothenate (M00119)
* Pentose phosphate pathway, non-oxidative phase, fructose-6P => ribose-5P (M00007)
* Citrate cycle (TCA cycle, Krebs cycle) (M00009)
* Proline biosynthesis, glutamate => proline (M00015)
* Lysine biosynthesis, succinyl-DAP pathway, aspartate => lysine (M00016)
* Threonine biosynthesis, aspartate => homoserine => threonine (M00018)
* Coenzyme A biosynthesis, pantothenate => CoA (M00120)
* Heme biosynthesis, plants and bacteria, glutamate => heme (M00121)
* Biotin biosynthesis, pimeloyl-ACP/CoA => biotin (M00123)
* Cytochrome bc1 complex respiratory unit (M00151)
* Cytochrome c oxidase, prokaryotes (M00155)
* Galactonate degradation, De Ley-Doudoroff pathway, galactonate => glycerate-3P (M00552)
* Glycine cleavage system (M00621)
* Cytochrome o ubiquinol oxidase (M00417)
* Dissimilatory nitrate reduction, nitrate => ammonia (M00530)
* Nicotinate degradation, nicotinate => fumarate (M00622)
* Isoleucine biosynthesis, threonine => 2-oxobutanoate => isoleucine (M00570)
* Pimeloyl-ACP biosynthesis, BioC-BioH pathway, malonyl-ACP => pimeloyl-ACP (M00572)
* F-type ATPase, prokaryotes and chloroplasts (M00157)
* Phosphate acetyltransferase-acetate kinase pathway, acetyl-CoA => acetate (M00579)
* Leucine biosynthesis, 2-oxoisovalerate => 2-oxoisocaproate (M00432)
* Fatty acid biosynthesis, initiation (M00082)
* Fatty acid biosynthesis, elongation (M00083)
* CAM (Crassulacean acid metabolism), dark (M00168)
* Pyruvate oxidation, pyruvate => acetyl-CoA (M00307)
* beta-Oxidation (M00087)
* Phosphatidylethanolamine (PE) biosynthesis, PA => PS => PE (M00093)
* Arginine biosynthesis, ornithine => arginine (M00844)
* Siroheme biosynthesis, glutamyl-tRNA => siroheme (M00846)
* dTDP-L-Rha biosynthesis, Glc-1P => dTDP-L-Rha (M00793)
* Lipoic acid biosynthesis, plants and bacteria, octanoyl-ACP => dihydrolipoyl-E2/H (M00881)
* Proline degradation, proline => glutamate (M00970)
* UDP-GlcNAc biosynthesis, prokaryotes, Fru-6P => UDP-GlcNAc (M00909)
* Thiamine salvage pathway, HMP/HET => TMP (M00899)
* Ubiquinone biosynthesis, O2-independent, prokaryotes, chorismate (+ polyprenyl-PP) => ubiquinol (M00989)
* UDP-MurNAc biosynthesis, Fru-6P => UDP-MurNAc (M00995)
* GDP-L-Fuc biosynthesis, GDP-Man => GDP-L-Fuc (M01016)
* UDP-GalNAcA biosynthesis, UDP-GlcNAc => UDP-GalNAcA (M01036)
* PreQ1 biosynthesis, GTP => 7-Aminomethyl-7-deazaguanine (M00988)
* Alcaligin biosynthesis, putrescine => alcaligin (M01056)
* UDP-MurNAc biosynthesis, anhMurNAc => UDP-MurNAc (M00996)
* Methylcitrate cycle (M00982)
* GDP-Man biosynthesis, Fru-6P => GDP-Man (M01000)
